One subsystem of AGORA2 Veillonella parvula Te3 DSM 2008, a genome-scale metabolic model of Veillonella parvula Te3 DSM 2008, version 2.01: 286 reactions (part 2 of 2).

141. Hydrogen diffusion extracellular to periplasm
   Hydrogen [extracellular space] <-> Hydrogen [periplasm]

142. hexanesulfonate diffusion extracellular to periplasm
   hexanesulfonate [extracellular space] <-> hexanesulfonate [periplasm]

143. hexanesulfonate transport via ABC system, periplasmatic
   ATP [cytosol] + H2O [cytosol] + hexanesulfonate [periplasm] -> ADP [cytosol] + H+ [cytosol] + hexanesulfonate [cytosol] + phosphate [cytosol]

144. Mercury (Hg+2) ABC transporter, periplasmatic
   ATP [cytosol] + H2O [cytosol] + Hg2+ [cytosol] -> ADP [cytosol] + H+ [cytosol] + Hg2+ [periplasm] + phosphate [cytosol]

145. Hg2+ diffusion extracellular to periplasm
   Hg2+ [extracellular space] <-> Hg2+ [periplasm]

146. Hypoxanthine diffusion extracellular to periplasm
   Hypoxanthine [extracellular space] <-> Hypoxanthine [periplasm]

147. Hypoxanthine Transport, periplasmatic
   Hypoxanthine [periplasm] <-> Hypoxanthine [cytosol]

148. proton diffusion extracellular to periplasm
   H+ [extracellular space] <-> H+ [periplasm]

149. L-isoleucine diffusion extracellular to periplasm
   L-isoleucine [extracellular space] <-> L-isoleucine [periplasm]

150. L-isoleucine transport via ABC system, periplasmatic
   ATP [cytosol] + H2O [cytosol] + L-isoleucine [periplasm] -> ADP [cytosol] + H+ [cytosol] + L-isoleucine [cytosol] + phosphate [cytosol]

151. Transport of L-Isoleucine  via Diffusion, periplasmatic
   L-isoleucine [periplasm] <-> L-isoleucine [cytosol]

152. L isoleucine transport in via proton symport, periplasmatic
   H+ [periplasm] + L-isoleucine [periplasm] -> H+ [cytosol] + L-isoleucine [cytosol]

153. Isethionic acid diffusion extracellular to periplasm
   Isethionic acid [extracellular space] <-> Isethionic acid [periplasm]

154. isethionate transport via ABC system, periplasmatic
   ATP [cytosol] + H2O [cytosol] + Isethionic acid [periplasm] -> ADP [cytosol] + H+ [cytosol] + Isethionic acid [cytosol] + phosphate [cytosol]

155. potassium diffusion extracellular to periplasm
   potassium [extracellular space] <-> potassium [periplasm]

156. potassium transport via uniport reversible (facilitated diffusion), periplasmatic
   potassium [periplasm] <-> potassium [cytosol]

157. potassium proton antiporter irreversible, periplasmatic
   H+ [periplasm] + potassium [cytosol] -> H+ [cytosol] + potassium [periplasm]

158. D-lactate diffusion extracellular to periplasm
   D-lactate [extracellular space] <-> D-lactate [periplasm]

159. D-Lactate Transport via Proton Symport, periplasmatic
   H+ [periplasm] + D-lactate [periplasm] <-> H+ [cytosol] + D-lactate [cytosol]

160. L-lactate diffusion extracellular to periplasm
   L-lactate [extracellular space] <-> L-lactate [periplasm]

161. L-Lactate Reversible Transport via Proton Symport, periplasmatic
   H+ [periplasm] + L-lactate [periplasm] <-> H+ [cytosol] + L-lactate [cytosol]

162. L-cysteate(1-) diffusion extracellular to periplasm
   L-cysteate(1-) [extracellular space] <-> L-cysteate(1-) [periplasm]

163. L-cysteate transport via ABC system, periplasmatic
   L-cysteate(1-) [periplasm] + ATP [cytosol] + H2O [cytosol] -> L-cysteate(1-) [cytosol] + ADP [cytosol] + H+ [cytosol] + phosphate [cytosol]

164. L-leucine diffusion extracellular to periplasm
   L-leucine [extracellular space] <-> L-leucine [periplasm]

165. L-leucine transport via ABC system, periplasmatic
   ATP [cytosol] + H2O [cytosol] + L-leucine [periplasm] -> ADP [cytosol] + H+ [cytosol] + L-leucine [cytosol] + phosphate [cytosol]

166. L-leucine reversible transport via proton symport, periplasmatic
   H+ [periplasm] + L-leucine [periplasm] <-> H+ [cytosol] + L-leucine [cytosol]

167. L-lysine diffusion extracellular to periplasm
   L-lysine [extracellular space] <-> L-lysine [periplasm]

168. Maltose diffusion extracellular to periplasm
   Maltose [extracellular space] <-> Maltose [periplasm]

169. maltose transport via PEP:Pyr PTS, periplasmatic
   Maltose [periplasm] + Phosphoenolpyruvate [cytosol] -> Maltose 6-phosphate [cytosol] + Pyruvate [cytosol]

170. (S)-malate(2-) diffusion extracellular to periplasm
   L-malate [extracellular space] <-> L-malate [periplasm]

171. na1[c]/malate symporter, periplasmatic
   L-malate [periplasm] + Sodium [periplasm] <-> L-malate [cytosol] + Sodium [cytosol]

172. L malate transport in via proton symport, periplasmatic
   H+ [periplasm] + L-malate [periplasm] -> H+ [cytosol] + L-malate [cytosol]

173. D-Mannose diffusion extracellular to periplasm
   D-Mannose [extracellular space] <-> D-Mannose [periplasm]

174. D-mannose transport via PEP:Pyr PTS, periplasmatic
   D-Mannose [periplasm] + Phosphoenolpyruvate [cytosol] -> D-Mannose 6-phosphate [cytosol] + Pyruvate [cytosol]

175. L-methionyl-L-alanine diffusion extracellular to periplasm
   L-methionyl-L-alanine [extracellular space] <-> L-methionyl-L-alanine [periplasm]

176. L-methionyl-L-alanine transport via ABC system, periplasmatic
   ATP [cytosol] + H2O [cytosol] + L-methionyl-L-alanine [periplasm] -> ADP [cytosol] + H+ [cytosol] + L-methionyl-L-alanine [cytosol] + phosphate [cytosol]

177. L-methionine-R-sulfoxide diffusion extracellular to periplasm
   L-methionine-R-sulfoxide [extracellular space] <-> L-methionine-R-sulfoxide [periplasm]

178. L-methionine R-oxide transport via ABC system, periplasmatic
   ATP [cytosol] + H2O [cytosol] + L-methionine-R-sulfoxide [periplasm] -> ADP [cytosol] + H+ [cytosol] + L-methionine-R-sulfoxide [cytosol] + phosphate [cytosol]

179. L-Methionine Sulfoxide diffusion extracellular to periplasm
   L-Methionine Sulfoxide [extracellular space] <-> L-Methionine Sulfoxide [periplasm]

180. L-methionine S-oxide transport via ABC system, periplasmatic
   ATP [cytosol] + H2O [cytosol] + L-Methionine Sulfoxide [periplasm] -> ADP [cytosol] + H+ [cytosol] + L-Methionine Sulfoxide [cytosol] + phosphate [cytosol]

181. D-Methionine diffusion extracellular to periplasm
   D-Methionine [extracellular space] <-> D-Methionine [periplasm]

182. D-methionine transport via ABC system, periplasmatic
   ATP [cytosol] + H2O [cytosol] + D-Methionine [periplasm] -> ADP [cytosol] + H+ [cytosol] + D-Methionine [cytosol] + phosphate [cytosol]

183. L-methionine diffusion extracellular to periplasm
   L-methionine [extracellular space] <-> L-methionine [periplasm]

184. magnesium diffusion extracellular to periplasm
   magnesium [extracellular space] <-> magnesium [periplasm]

185. magnesium transport via ABC system, periplasmatic
   ATP [cytosol] + H2O [cytosol] + magnesium [periplasm] -> ADP [cytosol] + H+ [cytosol] + magnesium [cytosol] + phosphate [cytosol]

186. magnesium transport in/out via permease (no H+), periplasmatic
   magnesium [cytosol] <-> magnesium [periplasm]

187. Mn2+ diffusion extracellular to periplasm
   Mn2+ [extracellular space] <-> Mn2+ [periplasm]

188. manganese transport via ABC system, periplasmatic
   ATP [cytosol] + H2O [cytosol] + Mn2+ [periplasm] -> ADP [cytosol] + H+ [cytosol] + Mn2+ [cytosol] + phosphate [cytosol]

189. manganese transport in via proton symport, periplasmatic
   H+ [periplasm] + Mn2+ [periplasm] -> H+ [cytosol] + Mn2+ [cytosol]

190. D-Mannitol diffusion extracellular to periplasm
   D-Mannitol [extracellular space] <-> D-Mannitol [periplasm]

191. mannitol transport via PEP:Pyr PTS, periplasmatic
   D-Mannitol [periplasm] + Phosphoenolpyruvate [cytosol] -> D-Mannitol 1-phosphate [cytosol] + Pyruvate [cytosol]

192. 3-(n-Morpholino)Propanesulfonic Acid diffusion extracellular to periplasm
   3-(n-Morpholino)Propanesulfonic Acid [extracellular space] <-> 3-(n-Morpholino)Propanesulfonic Acid [periplasm]

193. MOPS transport via ABC system, periplasmatic
   ATP [cytosol] + H2O [cytosol] + 3-(n-Morpholino)Propanesulfonic Acid [periplasm] -> ADP [cytosol] + H+ [cytosol] + 3-(n-Morpholino)Propanesulfonic Acid [cytosol] + phosphate [cytosol]

194. methanesulfonate diffusion extracellular to periplasm
   methanesulfonate [extracellular space] <-> methanesulfonate [periplasm]

195. methanesulfonate transport via ABC system (periplasm), periplasmatic
   ATP [cytosol] + H2O [cytosol] + methanesulfonate [periplasm] -> ADP [cytosol] + H+ [cytosol] + methanesulfonate [cytosol] + phosphate [cytosol]

196. Nitrous oxide diffusion extracellular to periplasm
   Nitrous oxide [extracellular space] <-> Nitrous oxide [periplasm]

197. Sodium diffusion extracellular to periplasm
   Sodium [extracellular space] <-> Sodium [periplasm]

198. Nicotinate diffusion extracellular to periplasm
   Nicotinate [extracellular space] <-> Nicotinate [periplasm]

199. Nicotinic acid transport in via ABC transporter, periplasmatic
   ATP [cytosol] + H2O [cytosol] + Nicotinate [periplasm] -> ADP [cytosol] + H+ [cytosol] + Nicotinate [cytosol] + phosphate [cytosol]

200. sodium transport out via proton antiport, periplasmatic
   H+ [periplasm] + Sodium [cytosol] -> H+ [cytosol] + Sodium [periplasm]

201. Nitrosochloramphenicol diffusion extracellular to periplasm
   Nitrosochloramphenicol [extracellular space] <-> Nitrosochloramphenicol [periplasm]

202. Nitrosochloramphenicol transport, reversible, hypothetical reaction, periplasmatic
   Nitrosochloramphenicol [periplasm] <-> Nitrosochloramphenicol [cytosol]

203. Transport of Ammonium ion, periplasmatic
   Ammonium [periplasm] <-> Ammonium [cytosol]

204. Ammonium diffusion extracellular to periplasm
   Ammonium [extracellular space] <-> Ammonium [periplasm]

205. Nitrite diffusion extracellular to periplasm
   Nitrite [extracellular space] <-> Nitrite [periplasm]

206. Nitrate diffusion extracellular to periplasm
   Nitrate [extracellular space] <-> Nitrate [periplasm]

207. nitrate transport in via proton symport, periplasmatic
   H+ [periplasm] + Nitrate [periplasm] -> H+ [cytosol] + Nitrate [cytosol]

208. nitrate transport in via nitrite antiport, periplasmatic
   Nitrite [cytosol] + Nitrate [periplasm] -> Nitrite [periplasm] + Nitrate [cytosol]

209. Nitric oxide diffusion extracellular to periplasm
   Nitric oxide [extracellular space] <-> Nitric oxide [periplasm]

210. Nitrazepam, Benzalin, Neozepam diffusion extracellular to periplasm
   Nitrazepam, Benzalin, Neozepam [extracellular space] <-> Nitrazepam, Benzalin, Neozepam [periplasm]

211. Nitrazepam transport, reversible, hypothetical reaction, periplasmatic
   Nitrazepam, Benzalin, Neozepam [periplasm] <-> Nitrazepam, Benzalin, Neozepam [cytosol]

212. O2 diffusion extracellular to periplasm
   O2 [extracellular space] <-> O2 [periplasm]

213. O2 Transport (Diffusion), periplasmatic
   O2 [periplasm] <-> O2 [cytosol]

214. Oxaloacetate diffusion extracellular to periplasm, EC 5.3.2.2
   Oxaloacetate [extracellular space] <-> Oxaloacetate [periplasm]

215. Oxaloacetate transport in via proton symport reversible, periplasmatic
   H+ [periplasm] + Oxaloacetate [periplasm] <-> H+ [cytosol] + Oxaloacetate [cytosol]

216. octadecanoate (n-C18:0) diffusion extracellular to periplasm
   octadecanoate (n-C18:0) [extracellular space] <-> octadecanoate (n-C18:0) [periplasm]

217. Fatty Acid Transport via Diffusion, periplasmatic
   octadecanoate (n-C18:0) [periplasm] <-> octadecanoate (n-C18:0) [cytosol]

218. Ornithine diffusion extracellular to periplasm
   Ornithine [extracellular space] <-> Ornithine [periplasm]

219. putrescine/ornithine antiporter, periplasmatic
   Ornithine [cytosol] + Putrescine [periplasm] <-> Ornithine [periplasm] + Putrescine [cytosol]

220. Lead diffusion extracellular to periplasm
   Lead [extracellular space] <-> Lead [periplasm]

221. Lead (Pb+2) ABC transporter, periplasmatic
   ATP [cytosol] + H2O [cytosol] + Lead [cytosol] -> ADP [cytosol] + H+ [cytosol] + Lead [periplasm] + phosphate [cytosol]

222. p-Cresol diffusion extracellular to periplasm
   p-Cresol [extracellular space] <-> p-Cresol [periplasm]

223. p-cresol transport via proton symport, periplasmatic
   H+ [periplasm] + p-Cresol [periplasm] <-> H+ [cytosol] + p-Cresol [cytosol]

224. Protoheme diffusion extracellular to periplasm
   Protoheme [extracellular space] <-> Protoheme [periplasm]

225. Heme transport via ABC system, periplasmatic
   ATP [cytosol] + H2O [cytosol] + Protoheme [periplasm] -> ADP [cytosol] + H+ [cytosol] + Protoheme [cytosol] + phosphate [cytosol]

226. L-phenylalanine diffusion extracellular to periplasm
   L-phenylalanine [extracellular space] <-> L-phenylalanine [periplasm]

227. Pimelate diffusion extracellular to periplasm
   Pimelate [extracellular space] <-> Pimelate [periplasm]

228. pimelate transport via diffusion, reversible, periplasmatic
   Pimelate [periplasm] <-> Pimelate [cytosol]

229. Transport of Orthophosphate, periplasmatic
   H+ [periplasm] + phosphate [periplasm] <-> H+ [cytosol] + phosphate [cytosol]

230. hydrogenphosphate diffusion extracellular to periplasm
   phosphate [extracellular space] <-> phosphate [periplasm]

231. (R)-Pantothenate diffusion extracellular to periplasm
   (R)-Pantothenate [extracellular space] <-> (R)-Pantothenate [periplasm]

232. Pantothenate sodium symporter, periplasmatic
   Sodium [periplasm] + (R)-Pantothenate [periplasm] -> Sodium [cytosol] + (R)-Pantothenate [cytosol]

233. Propionate transport via proton symport reversible, periplasmatic
   H+ [cytosol] + Propionate [cytosol] <-> H+ [periplasm] + Propionate [periplasm]

234. propionate diffusion extracellular to periplasm
   Propionate [extracellular space] <-> Propionate [periplasm]

235. Diphosphate export via proton symport, periplasmatic
   H+ [cytosol] + Diphosphate [cytosol] -> H+ [periplasm] + Diphosphate [periplasm]

236. Diphosphate diffusion extracellular to periplasm
   Diphosphate [extracellular space] <-> Diphosphate [periplasm]

237. L-proline diffusion extracellular to periplasm
   L-proline [extracellular space] <-> L-proline [periplasm]

238. proline transporter, periplasmatic
   Sodium [periplasm] + L-proline [periplasm] <-> Sodium [cytosol] + L-proline [cytosol]

239. Putrescine diffusion extracellular to periplasm
   Putrescine [extracellular space] <-> Putrescine [periplasm]

240. putrescine transport in via proton symport, periplasmatic
   H+ [periplasm] + Putrescine [periplasm] -> H+ [cytosol] + Putrescine [cytosol]

241. Pyridoxine diffusion extracellular to periplasm
   Pyridoxine [extracellular space] <-> Pyridoxine [periplasm]

242. Pyridoxine transport via ECF transporter, periplasmatic
   ATP [cytosol] + H2O [cytosol] + Pyridoxine [periplasm] -> ADP [cytosol] + H+ [cytosol] + phosphate [cytosol] + Pyridoxine [cytosol]

243. Pyridoxal diffusion extracellular to periplasm
   Pyridoxal [extracellular space] <-> Pyridoxal [periplasm]

244. Transport of Pyridoxal , periplasmatic
   Pyridoxal [periplasm] <-> Pyridoxal [cytosol]

245. pyruvate diffusion extracellular to periplasm
   Pyruvate [extracellular space] <-> Pyruvate [periplasm]

246. Ubiquinone-8 uptake via ABC transporter, periplasmatic
   ATP [cytosol] + H2O [cytosol] + Ubiquinone-8 [periplasm] -> ADP [cytosol] + H+ [cytosol] + phosphate [cytosol] + Ubiquinone-8 [cytosol]

247. Ubiquinone-8 diffusion extracellular to periplasm
   Ubiquinone-8 [extracellular space] <-> Ubiquinone-8 [periplasm]

248. D-ribose diffusion extracellular to periplasm
   D-ribose [extracellular space] <-> D-ribose [periplasm]

249. D-ribose transport via ABC system, periplasmatic, EC 3.6.3.17
   ATP [cytosol] + H2O [cytosol] + D-ribose [periplasm] -> ADP [cytosol] + H+ [cytosol] + phosphate [cytosol] + D-ribose [cytosol]

250. D-ribose transport out via ABC system, periplasmatic
   ATP [cytosol] + H2O [cytosol] + D-ribose [cytosol] -> ADP [cytosol] + H+ [cytosol] + phosphate [cytosol] + D-ribose [periplasm]

251. Salicin diffusion extracellular to periplasm
   Salicin [extracellular space] <-> Salicin [periplasm]

252. salicin transport via PEP:Pyr PTS, periplasmatic
   Phosphoenolpyruvate [cytosol] + Salicin [periplasm] -> Pyruvate [cytosol] + Salicin 6-phosphate [cytosol]

253. D-glucitol diffusion extracellular to periplasm
   D-glucitol [extracellular space] <-> D-glucitol [periplasm]

254. D sorbitol transport via PEPPyr PTS, periplasmatic
   Phosphoenolpyruvate [cytosol] + D-glucitol [periplasm] -> Pyruvate [cytosol] + D-Sorbitol 6-phosphate [cytosol]

255. D-serine diffusion extracellular to periplasm
   D-serine [extracellular space] <-> D-serine [periplasm]

256. d_Serine transport via proton symport, periplasmatic
   H+ [periplasm] + D-serine [periplasm] <-> H+ [cytosol] + D-serine [cytosol]

257. L-serine diffusion extracellular to periplasm
   L-serine [extracellular space] <-> L-serine [periplasm]

258. L-serine reversible transport via proton symport, periplasmatic
   H+ [periplasm] + L-serine [periplasm] <-> H+ [cytosol] + L-serine [cytosol]

259. sulfate diffusion extracellular to periplasm
   sulfate [extracellular space] <-> sulfate [periplasm]

260. sulfate transport in via proton symport, periplasmatic
   H+ [periplasm] + sulfate [periplasm] <-> H+ [cytosol] + sulfate [cytosol]

261. Succinate diffusion extracellular to periplasm
   Succinate [extracellular space] <-> Succinate [periplasm]

262. Succintate transport via proton symport (3 H), periplasmatic
   3 H+ [periplasm] + Succinate [periplasm] -> 3 H+ [cytosol] + Succinate [cytosol]

263. succinate transport via proton symport, periplasmatic
   H+ [periplasm] + Succinate [periplasm] <-> H+ [cytosol] + Succinate [cytosol]

264. Sucrose diffusion extracellular to periplasm
   Sucrose [extracellular space] <-> Sucrose [periplasm]

265. sucrose transport via PEP:Pyr PTS, periplasmatic
   Phosphoenolpyruvate [cytosol] + Sucrose [periplasm] -> Pyruvate [cytosol] + Sucrose 6-phosphate [cytosol]

266. sulfoacetate diffusion extracellular to periplasm
   sulfoacetate [extracellular space] <-> sulfoacetate [periplasm]

267. sulfoacetate transport via ABC system, periplasmatic
   ATP [cytosol] + H2O [cytosol] + sulfoacetate [periplasm] -> ADP [cytosol] + H+ [cytosol] + phosphate [cytosol] + sulfoacetate [cytosol]

268. Taurine diffusion extracellular to periplasm
   Taurine [extracellular space] <-> Taurine [periplasm]

269. taurine transport via ABC system, periplasmatic, EC 3.6.3.36
   ATP [cytosol] + H2O [cytosol] + Taurine [periplasm] -> ADP [cytosol] + H+ [cytosol] + phosphate [cytosol] + Taurine [cytosol]

270. Thiamin diffusion extracellular to periplasm
   Thiamin [extracellular space] <-> Thiamin [periplasm]

271. thiamine transport via ABC system, periplasmatic
   ATP [cytosol] + H2O [cytosol] + Thiamin [periplasm] -> ADP [cytosol] + H+ [cytosol] + phosphate [cytosol] + Thiamin [cytosol]

272. Thiamine Transport in via Proton Antiport, periplasmatic
   H+ [cytosol] + Thiamin [periplasm] <-> H+ [periplasm] + Thiamin [cytosol]

273. Trehalose diffusion extracellular to periplasm
   Trehalose [extracellular space] <-> Trehalose [periplasm]

274. trehalose transport via PEP:Pyr PTS, periplasmatic, EC 2.7.1.69
   Phosphoenolpyruvate [cytosol] + Trehalose [periplasm] -> Pyruvate [cytosol] + alpha,alpha-Trehalose 6-phosphate [cytosol]

275. tetradecanoate (n-C14:0) diffusion extracellular to periplasm
   tetradecanoate (n-C14:0) [extracellular space] <-> tetradecanoate (n-C14:0) [periplasm]

276. Tetradecanoate (Transport), periplasmatic
   tetradecanoate (n-C14:0) [periplasm] <-> tetradecanoate (n-C14:0) [cytosol]

277. uracil diffusion extracellular to periplasm
   uracil [extracellular space] <-> uracil [periplasm]

278. uracil transport in via proton symport, periplasmatic
   H+ [periplasm] + uracil [periplasm] -> H+ [cytosol] + uracil [cytosol]

279. L-valine diffusion extracellular to periplasm
   L-valine [extracellular space] <-> L-valine [periplasm]

280. L-valine transport via ABC system, periplasmatic
   ATP [cytosol] + H2O [cytosol] + L-valine [periplasm] -> ADP [cytosol] + H+ [cytosol] + phosphate [cytosol] + L-valine [cytosol]

281. L-Valine Transport via Diffusion (Extracellular to Cytosol), periplasmatic
   L-valine [periplasm] <-> L-valine [cytosol]

282. L valine transport in via proton symport, periplasmatic
   H+ [periplasm] + L-valine [periplasm] -> H+ [cytosol] + L-valine [cytosol]

283. Xanthine diffusion extracellular to periplasm
   Xanthine [extracellular space] <-> Xanthine [periplasm]

284. xanthine transport in via proton symport, periplasmatic
   H+ [periplasm] + Xanthine [periplasm] <-> H+ [cytosol] + Xanthine [cytosol]

285. Zinc diffusion extracellular to periplasm
   Zinc [extracellular space] <-> Zinc [periplasm]

286. zinc transport via ABC system, periplasmatic, EC 3.6.3.5
   ATP [cytosol] + H2O [cytosol] + Zinc [periplasm] -> ADP [cytosol] + H+ [cytosol] + phosphate [cytosol] + Zinc [cytosol]

Subsystem: Transport, periplasmatic